SRR9206214.asm1 (Gibbons-Lab/2021_microbiome_course_data): Citric Acid Cycle
Organism: an organism or community that the file does not name
16 reactions and 21 genes.
The model file names no subsystems; reactions are grouped by the subsystem or pathway that their identifiers have in BiGG, VMH, KEGG or MetaCyc, so a group may be only a fragment of its pathway.

- CoA + S Succinyldihydrolipoamide => Dihydrolipoamide + Succinyl-CoA in the cytosol. Oxoglutarate dehydrogenase (dihydrolipoamide S-succinyltransferase) (EC 2.3.1.61), encoded by k141_62_218. MetaNetX MNXR95656.
- ATP + CoA + Succinate <=> ADP + Phosphate + Succinyl-CoA in the cytosol. Succinyl-CoA synthetase (ADP-forming) (EC 6.2.1.5), encoded by k141_49_240 or (k141_46_273 and k141_46_274). Rhea 17661, 17662; KEGG R00405; MetaNetX MNXR104635.
- FADH2 + Fumarate => FAD + Succinate in the cytosol. FRD (EC 1.3.5.1), encoded by k141_49_234. Rhea 30343, 30344; KEGG R00408; MetaNetX MNXR99636.
- Fumarate + Menaquinol 8 => Menaquinone 8 + Succinate in the cytosol. Fumarate reductase, encoded by k141_49_234. Rhea 29215, 29216; MetaNetX MNXR99637.
- 2-Demethylmenaquinol 8 + Fumarate => 2-Demethylmenaquinone 8 + Succinate in the cytosol. Fumarate reductase (EC 1.3.99.1), encoded by k141_49_234. MetaNetX MNXR99639.
- Fumarate + H2O <=> L-Malate in the cytosol. Fumarase (EC 4.2.1.2), encoded by k141_56_20 or k141_88_11. Rhea 12460, 12461; KEGG R01082; MetaNetX MNXR99705.
- L-Malate + NAD+ <=> H+ + NADH + Oxaloacetate in the cytosol. Malate dehydrogenase (EC 1.1.1.299, 1.1.1.37), encoded by k141_26_98. Rhea 21432, 21433; KEGG R00342; MetaNetX MNXR101439.
- Acetyl-CoA + H2O + Oxaloacetate => Citrate + CoA + H+ in the cytosol. Citrate synthase (EC 2.3.3.1, 2.3.3.16, 2.3.3.3), encoded by k141_37_35. Rhea 16845, 16846; KEGG R00351; MetaNetX MNXR96920.
- Citrate <=> Isocitrate in the cytosol. Aconitate hydratase (EC 4.2.1.3), encoded by k141_37_37 or (k141_31_26 and k141_31_27). Rhea 10336, 10337; KEGG R01324; MetaNetX MNXR95384.
- Cis-Aconitate + H2O <=> Isocitrate in the cytosol. Aconitase (half-reaction B, Isocitrate hydro-lyase) (EC 4.2.1.3), encoded by k141_37_37. Rhea 22144, 22145; KEGG R01900; MetaNetX MNXR95387.
- Isocitrate + NADP+ <=> 2-Oxoglutarate + CO2 + NADPH in the cytosol. Isocitrate dehydrogenase (NADP) (EC 1.1.1.42), encoded by k141_37_36. Rhea 19629, 19630; KEGG R00267; MetaNetX MNXR100781.
- 2-Oxoglutarate + CoA + NAD+ => CO2 + NADH + Succinyl-CoA in the cytosol. 2-Oxogluterate dehydrogenase (EC 1.2.1.52, 1.2.4.2, 1.8.1.4, 2.3.1.61), encoded by k141_36_7 or k141_49_236 or (k141_49_236 and k141_62_218) or (k141_62_218 and k141_62_220). Rhea 27786, 27787; KEGG R08549; MetaNetX MNXR95655.
- 2-Oxoglutarate + CoA + 2 Oxidized ferredoxin => CO2 + 2 Reduced ferredoxin + H+ + Succinyl-CoA in the cytosol. MNXR84838, encoded by k141_22_26 and k141_22_27.
- 2-Oxoglutarate + H+ => CO2 + Succinic semialdehyde in the cytosol. 2 oxoglutarate decarboxylase (EC 4.1.1.71), encoded by k141_84_213 or k141_9_20. Rhea 10524, 10525; KEGG R00272; MetaNetX MNXR102243.
- Citrate <=> Cis-Aconitate + H2O in the cytosol. Aconitase (half-reaction A, Citrate hydro-lyase) (EC 4.2.1.3), encoded by k141_37_37. Rhea 10228, 10229; KEGG R01325; MetaNetX MNXR95386.
- FADH2 + Fumarate => FAD + Succinate in the cytosol. Succinate dehydrogenase (EC 1.3.5.1), encoded by k141_49_107 or k141_49_234. Rhea 30343, 30344; KEGG R00408; MetaNetX MNXR99636.

Genes: k141_37_37, k141_31_26, k141_31_27, k141_36_7, k141_49_236, k141_62_218, k141_62_220, k141_37_35, k141_49_234, k141_56_20, k141_88_11, k141_37_36, k141_22_26, k141_22_27, k141_26_98, k141_84_213, k141_9_20, k141_49_107, k141_49_240, k141_46_273, k141_46_274